One subsystem of model_project_jg_please_work (BioSystemsUM/biomeneco), a genome-scale metabolic model of an organism or community that the file does not name: 6 reactions and 6 genes.

1. L-Cysteate => Taurine + CO2, EC 4.1.1.15, 4.1.1.29
   L-Cysteate + H+ → Taurine + CO2  (inlasmic)
   Genes: WP_010871692.1

2. Acetyl-CoA + Orthophosphate <=> CoA + Acetyl phosphate, EC 2.3.1.8
   Orthophosphate + Acetyl-CoA ⇌ CoA + H+ + Acetyl phosphate  (inlasmic)
   Genes: WP_010872337.1

3. ATP + Acetate <=> ADP + Acetyl phosphate, EC 2.7.2.15, 2.7.2.1
   Acetate + ATP ⇌ ADP + Acetyl phosphate  (inlasmic)
   Genes: WP_010871817.1

4. L-Alanine + NAD+ + H2O <=> Pyruvate + Ammonia + NADH + H+, EC 1.4.1.1
   L-Alanine + NAD+ + H2O ⇌ Ammonia + NADH + Pyruvate + H+  (inlasmic)
   Genes: WP_010871420.1

5. 3-Sulfino-L-alanine => Hypotaurine + CO2, EC 4.1.1.15, 4.1.1.29
   3-Sulfino-L-alanine + H+ → Hypotaurine + CO2  (inlasmic)
   Genes: WP_010871692.1

6. L-Glutamate + NAD+ + H2O <=> 2-Oxoglutarate + Ammonia + NADH + H+, EC 1.4.1.2, 1.4.1.3, 1.4.1.14
   NAD+ + L-Glutamate + H2O ⇌ Ammonia + NADH + 2-Oxoglutarate + H+  (inlasmic)
   Genes: WP_010871407.1 or WP_010873980.1

Genes: WP_010871692.1, WP_010872337.1, WP_010871420.1, WP_010871817.1, WP_010871407.1, WP_010873980.1

Subsystem: Taurine and hypotaurine metabolism